iCZ843_H_2 (abzuniga22/gem3), a genome-scale metabolic model of an organism or community that the file does not name: subsystems with one or two reactions
The model file names no subsystems; reactions are grouped by the subsystem or pathway that their identifiers have in BiGG, VMH, KEGG or MetaCyc, so a group may be only a fragment of its pathway.

NO3 transport
1. nitrate transport, extracellular
   Nitrate [extracellular] ⇌ Nitrate [cytoplasm]
   Genes: maker_Scaffold_390-augustus-gene-0.114

Inorganic Ion Transport and Metabolism
1. Selenite transport via diffusion, cytosol
   Selenite [extracellular] ⇌ Selenite [cytoplasm]
2. presqualene-diphosphate synthase, EC 2.5.1.103, 2.5.1.21, 2.5.1.96
   2 trans,trans-Farnesyl diphosphate → Diphosphate + Presqualene diphosphate  (cytoplasm)
   Genes: maker_Scaffold_1166-augustus-gene-0.31

Transport, Glycosomal
1. 3-Phospho-D-glycerate transport, glycosome to cytosol
   3-Phospho-D-glycerate [glyoxysome] ⇌ 3-Phospho-D-glycerate [cytoplasm]
2. phosphate peroxisomal transport via proton symport
   H+ [cytoplasm] + Phosphate [cytoplasm] ⇌ H+ [glyoxysome] + Phosphate [glyoxysome]
   Genes: (maker_Scaffold_708-augustus-gene-0.102) or (genemark_Scaffold_132-abinit-gene-0.10) or (maker_Scaffold_210-snap-gene-0.15)

Aminobenzoate degradation
1. alanine aminotransferase, mitochondrial
   2-Oxoglutarate + L-Alanine ⇌ L-Glutamate + Pyruvate  (mitochondrion)
   Genes: maker_Scaffold_234-augustus-gene-0.195

Alanine and Aspartate Metabolism
1. alanine---tRNA ligase, EC 6.1.1.7
   L-Alanine + ATP + tRNA(Ala) → L-Alanyl-tRNA(Ala) + AMP + 2 H+ + Diphosphate  (mitochondrion)
2. L-aspartate oxidase, mitochondria, EC 1.4.3.16, 1.4.3.2
   L-Aspartate + H2O + O2 → Hydrogen peroxide + Ammonium + Oxaloacetate  (mitochondrion)
   Genes: maker_Scaffold_1512-augustus-gene-0.87

Alanine and aspartate metabolism;Glycine, serine and threonine metabolism
1. aspartate aminotransferase, chloroplast, EC 2.6.1.1
   2-Oxoglutarate + L-Aspartate ⇌ L-Glutamate + Oxaloacetate  (chloroplast)
   Genes: maker_Scaffold_1084-augustus-gene-0.39

Alanine and aspartate metabolism;Nitrogen metabolism
1. asparaginase, EC 3.5.1.1, 3.5.1.38, 3.5.5.4
   L-Asparagine + H+ + H2O → L-Aspartate + Ammonium  (glyoxysome)
   Genes: maker_Scaffold_459-snap-gene-0.212

Aminosugar metabolism
1. acetyl-CoA:D-glucosamine-6-phosphate N-acetyltransferase
   Acetyl-CoA + D-Glucosamine 6-phosphate → N-Acetyl-D-glucosamine 6-phosphate + CoA + H+  (cytoplasm)
   Genes: maker_Scaffold_33-augustus-gene-0.118

Aminosugars metabolism
1. N-Acetyl-D-glucosamine 1-phosphate 1,6-phosphomutase, EC 5.4.2.3
   N-Acetyl-D-glucosamine 6-phosphate ⇌ N-Acetyl-D-glucosamine 1-phosphate  (cytoplasm)
   Genes: maker_Scaffold_1137-augustus-gene-0.117

Urea cycle and metabolism of amino groups
1. alpha-Aminobutyryl histidine hydrolase, EC 3.4.13.18, 3.4.13.20, 3.4.13.3
   4-Aminobutanoate + L-Histidine → H2O + Homocarnosine  (cytoplasm)
   Genes: maker_Scaffold_20-augustus-gene-0.58

Ascorbate and aldarate metabolism
1. L-ascorbate:oxygen oxidoreductase, EC 1.10.3.3
   2 Ascorbate + O2 → 2 Dehydroascorbate + 2 H2O  (thylakoid)
   Genes: maker_Scaffold_1851-snap-gene-0.13
2. glutathione:dehydroascorbate oxidoreductase, EC 1.8.5.1
   Dehydroascorbate + 2 Reduced glutathione → Ascorbate + Oxidized glutathione  (thylakoid)
   Genes: maker_Scaffold_485-augustus-gene-0.116

Sterol Metabolism
1. delta8,24-cholestadien-3beta-ol delta7-delta8-isomerase, EC 5.3.3.5
   Zymosterol → 5alpha-Cholesta-7,24-dien-3beta-ol  (cytoplasm)
   Genes: (maker_Scaffold_459-snap-gene-0.192) or (augustus_masked_Scaffold_234-abinit-gene-0.31)

Fatty acid synthesis
1. trans-2-enoyl-CoA reductase (18:0) (NADPH), EC 1.3.1, 1.3.1.38, 1.3.1.93
   H+ + NADPH + (2E)-Octadecenoyl-CoA → NADP+ + Stearoyl-CoA (n-C18:0CoA)  (cytoplasm)
   Genes: maker_Scaffold_208-augustus-gene-0.138

Calvin cycle/Pentose phosphate pathway
1. phosphoribulokinase, EC 2.7.1.19
   ATP + D-Ribulose 5-phosphate → ADP + H+ + D-Ribulose 1,5-bisphosphate  (chloroplast)
   Genes: maker_Scaffold_1221-augustus-gene-0.35 Closed in the default model.

Cysteine metabolism;Sulfur metabolism
1. serine O-acetyltransferase, EC 2.3.1.30
   Acetyl-CoA + L-Serine → O-Acetyl-L-serine + CoA  (chloroplast)
   Genes: (maker_Scaffold_1599-augustus-gene-0.12) or (maker_Scaffold_234-augustus-gene-0.185)
2. serine O-acetyltransferase, mitochondria, EC 2.3.1.30
   Acetyl-CoA + L-Serine → O-Acetyl-L-serine + CoA  (mitochondrion)
   Genes: (maker_Scaffold_1599-augustus-gene-0.12) or (maker_Scaffold_234-augustus-gene-0.185)

Fatty acid activation
1. Palmitate:CoA ligase (AMP-forming), EC 6.2.1.3
   ATP + CoA + Hexadecanoate (n-C16:0) → AMP + Palmitoyl-CoA (n-C16:0CoA) + Diphosphate  (cytoplasm)
   Genes: (augustus_masked_Scaffold_1561-abinit-gene-0.1) or (maker_Scaffold_1111-augustus-gene-0.38) or (maker_Scaffold_255-augustus-gene-0.122)
2. long-chain acyl-CoA synthetase (18:0), EC 6.2.1.3
   ATP + CoA + octadecanoate (n-C18:0) → AMP + octadecanoyl-coa + Diphosphate  (cytoplasm)
   Genes: (genemark_Scaffold_2156-abinit-gene-0.5) or (maker_Scaffold_1111-augustus-gene-0.38) or (augustus_masked_Scaffold_1561-abinit-gene-0.1) or (maker_Scaffold_255-augustus-gene-0.122)

Glutamate metabolism;Glutathione metabolism
1. glutamate---cysteine ligase, EC 6.3.2.2
   ATP + L-Cysteine + L-Glutamate → ADP + gamma-L-Glutamyl-L-cysteine + H+ + Phosphate  (chloroplast)
   Genes: maker_Scaffold_2346-augustus-gene-0.12

Glutamate metabolism;Nitrogen metabolism;Arginine and proline metabolism
1. glutamate dehydrogenase, EC 1.4.1.2, 1.4.1.3, 1.4.1.4
   L-Glutamate + H2O + NAD+ → 2-Oxoglutarate + H+ + NADH + Ammonium  (chloroplast)
   Genes: maker_Scaffold_102-augustus-gene-0.30

Glycine, serine and threonine metabolism;Lysine biosynthesis
1. aspartate-semialdehyde dehydrogenase, EC 1.2.1.11
   4-Phospho-L-aspartate + H+ + NADPH → L-Aspartate 4-semialdehyde + NADP+ + Phosphate  (chloroplast)
2. homoserine dehydrogenase, EC 1.1.1.3
   L-Aspartate 4-semialdehyde + H+ + NADPH → L-Homoserine + NADP+  (chloroplast)
   Genes: maker_Scaffold_843-augustus-gene-0.114

Glycolysis / Gluconeogenesis;Alanine and aspartate metabolism;Glycine, serine and threonine metabolism
1. dihydrolipoamide dehydrogenase (E3), chloroplast, EC 1.8.1, 1.8.1.4
   Dihydrolipoamide + NAD+ ⇌ H+ + Lipoamide + NADH  (chloroplast)
   Genes: maker_Scaffold_69-snap-gene-0.89

Glycolysis / Gluconeogenesis;Pyruvate metabolism
1. Pyruvate decarboxylase, chloroplast, EC 4.1.1.1
   2-(alpha-Hydroxyethyl)thiamine diphosphate → Acetaldehyde + Thiamine diphosphate  (chloroplast)
   Genes: maker_Scaffold_1070-snap-gene-0.70
2. Pyruvate decarboxylase, EC 4.1.1.1
   2-(alpha-Hydroxyethyl)thiamine diphosphate → Acetaldehyde + Thiamine diphosphate  (mitochondrion)
   Genes: maker_Scaffold_1070-snap-gene-0.70

Tryptophan metabolism
1. Arylformamidase, EC 3.5.1.9
   H2O + L-Formylkynurenine → Formate + H+ + L-Kynurenine  (cytoplasm)
   Genes: maker_Scaffold_382-snap-gene-0.58

Glyoxylate metabolism;Pyruvate metabolism
1. malate synthase, chloroplast, EC 2.3.3.9
   Acetyl-CoA + Glyoxylate + H2O → CoA + H+ + L-Malate  (chloroplast)
2. malate synthase, mitochondrial, EC 2.3.3.9
   Acetyl-CoA + Glyoxylate + H2O → CoA + H+ + L-Malate  (mitochondrion)

High-mannose type N-glycan biosynthesis
1. mannosyl-oligosaccharide 1,2-alpha-mannosidase (asnglcnacglcnacman(man(manman)man)manmanman)
   Asn(-b1)GlcNAc(4-b1)GlcNAc(4-b1)Man[(6-a1)Man[(6-a1)Man(2-a1)Man](3-a1)Man(2-a1)Man](3-a1)Man(2-a1)Man(2-a1)Man + H2O → Asn(-b1)GlcNAc(4-b1)GlcNAc(4-b1)Man[(6-a1)Man[(6-a1)Man(2-a1)Man](3-a1)Man](3-a1)Man(2-a1)Man(2-a1)Man + D-Mannose  (cytoplasm)

Linoleic acid metabolism
1. linoleate 13-lipoxygenase, EC 1.13.11.12, 1.13.11.33
   linoleic acid (all cis C18:2) n-6 + O2 → (9Z,11E)-(13S)-13-Hydroperoxyoctadeca-9,11-dienoic acid  (cytoplasm)
   Genes: GL433835.1.92
2. linoleoyl-CoA delta6-desaturase
   H+ + linoleic acid (all cis C18:2) n-6 + NADH + O2 → 2 H2O + gamma-linolenic acid + NAD+  (cytoplasm)
   Genes: (maker_Scaffold_1346-augustus-gene-0.80) or (maker_Scaffold_978-augustus-gene-0.11)

Lysine metabolism
1. LL-diaminopimelate aminotransferase
   L-Glutamate + H+ + H2O + 2,3,4,5-Tetrahydrodipicolinate ⇌ LL-2,6-Diaminoheptanedioate + 2-Oxoglutarate  (cytoplasm)
   Genes: maker_Scaffold_2104-augustus-gene-0.15

Tetrahydrobiopterin
1. dihydrodipicolinate reductase, EC 1.5.1.34
   2,3-Dihydrodipicolinate + H+ + NADPH → NADP+ + 2,3,4,5-Tetrahydrodipicolinate  (cytoplasm)
   Genes: maker_Scaffold_3-augustus-gene-0.186

Methane metabolism
1. carbon-monoxide:acceptor oxidoreductase
   Carbon monoxide + FAD + H2O ⇌ CO2 + FADH2  (cytoplasm)

Methionine and cysteine metabolism
1. acireductone dioxygenase, EC 1.13.11.54
   1,2-Dihydroxy-5-(methylthio)pent-1-en-3-one + O2 → 2-Keto-4-methylthiobutyric acid + Formate + H+  (cytoplasm)
   Genes: maker_Scaffold_1114-augustus-gene-0.43

Methionine metabolism;Urea cycle and metabolism of amino groups
1. S-adenosylmethioninamine:putrescine 3-aminopropyltransferase, mitochondria, EC 2.5.1.16
   S-Adenosylmethioninamine + Putrescine → 5-Methylthioadenosine + H+ + Spermidine  (mitochondrion)
   Genes: maker_Scaffold_369-snap-gene-0.129

Nucleotide interconversion
1. deamino-NAD+ nucleotidohydrolase
   Deamino-NAD+ + H2O → AMP + 2 H+ + Nicotinate D-ribonucleotide  (cytoplasm)
   Genes: maker_Scaffold_532-augustus-gene-0.57

Nitrogen metabolism;Histidine metabolism
1. 4-oxoglutaramate generation (non-enzymatic)
   4-Imidazolone-5-propanoate + H+ + 2 H2O + 0.5 O2 → 4-oxoglutaramate + Formate + Ammonium  (cytoplasm)
2. Hydrolysis (non-enzymatic)
   4-oxoglutaramate + H2O → 2-Oxoglutarate + Ammonium  (cytoplasm)

Amino acid metabolism: Proline and Arginine metabolism
1. prolyl 4-hydroxylase, EC 1.14.11, 1.14.11.2
   2-Oxoglutarate + O2 + L-Proline → trans-4-Hydroxy-L-proline (protein-linked) + CO2 + Succinate  (cytoplasm)
   Genes: (genemark_Scaffold_1323-abinit-gene-0.14) or (genemark_Scaffold_1526-abinit-gene-0.22) or (genemark_Scaffold_313-abinit-gene-0.13) or (genemark_Scaffold_41-abinit-gene-0.38) or (maker_Scaffold_1323-snap-gene-0.54)

Cofactor and Prosthetic Group Biosynthesis, Pantothenate and CoA Biosynthesis
1. ATP:pantetheine-4'-phosphate adenylyltransferase, EC 2.7.7.3
   ATP + 2 H+ + Pantetheine 4'-phosphate ⇌ Dephospho-CoA + Diphosphate  (cytoplasm)
   Genes: maker_Scaffold_62-snap-gene-0.86

Heme Degradation
1. biliverdin reductase (nad(p)h), EC 1.3.1.24
   Biliverdin + H+ + NADPH → Bilirubin + NADP+  (chloroplast)

Nucleotides
1. IDP-apyrase, EC 3.6.1.5, 3.6.1.6, 3.6.1.64
   H2O + IDP → H+ + IMP + Phosphate  (cytoplasm)
   Genes: genemark_Scaffold_651-abinit-gene-0.33
2. 3'-Phospho-5'-adenylyl sulfate 3'-phosphohydrolase, EC 3.1.3.7
   H2O + 3'-Phosphoadenylyl sulfate → Adenosine 5'-phosphosulfate + Phosphate  (cytoplasm)
   Genes: (genemark_Scaffold_588-abinit-gene-0.8) or (maker_Scaffold_588-augustus-gene-0.31)

Purine metabolism (De novo)
1. phosphoribosylamine---glycine ligase, EC 6.3.4.13
   ATP + Glycine + 5-Phospho-beta-D-ribosylamine → ADP + N1-(5-Phospho-D-ribosyl)glycinamide + 2 H+ + Phosphate  (cytoplasm)
2. phosphoribosylformylglycinamidine cyclo-ligase, EC 6.3.3.1
   ATP + 2-(Formamido)-N1-(5-phospho-D-ribosyl)acetamidine → ADP + 5-amino-1-(5-phospho-D-ribosyl)imidazole + Phosphate  (cytoplasm)
   Genes: maker_Scaffold_766-augustus-gene-0.39

Methylglyoxal Metabolism
1. Lactoylglutathione lyase, EC 4.4.1.5
   Reduced glutathione + Methylglyoxal → (R)-S-Lactoylglutathione  (cytoplasm)
   Genes: maker_Scaffold_141-snap-gene-0.167

Pyruvate metabolism;CO2 fixation
1. pyruvate synthase, EC 1.2.7.1, 1.2.7.11
   CoA + 2 Oxidized ferredoxin + Pyruvate → Acetyl-CoA + CO2 + 2 Reduced ferredoxin + H+  (chloroplast)

Cofactor biosynthesis: Riboflavin biosynthesis
1. ATP:FMN adenylyltransferase, EC 2.7.7.2
   ATP + FMN + 2 H+ → FAD + Diphosphate  (cytoplasm)
   Genes: maker_Scaffold_374-augustus-gene-0.166

Glycogen and sucrose metabolism
1. sucrose-phosphate phosphatase, EC 3.1.3.24
   H2O + sucrose-6-phosphate → Phosphate + Sucrose  (cytoplasm)
   Genes: maker_Scaffold_318-augustus-gene-0.34

TCA cycle
1. Aconitate hydratase, glyoxysome, EC 4.2.1.3
   Citrate ⇌ Isocitrate  (glyoxysome)
   Genes: (genemark_Scaffold_2059-abinit-gene-0.4) or (augustus_masked_Scaffold_2192-abinit-gene-0.4)
2. 2-oxoglutarate dehydrogenase E2 component, EC 2.3.1.61
   CoA + H+ + S-Succinyldihydrolipoamide ⇌ Dihydrolipoamide + Succinyl-CoA  (mitochondrion)
   Genes: maker_Scaffold_463-augustus-gene-0.102

TCA cycle;Carbon fixation;CO2 fixation
1. malate dehydrogenase, chloroplast, EC 1.1.1.299, 1.1.1.37
   H+ + NADH + Oxaloacetate → L-Malate + NAD+  (chloroplast)
   Genes: maker_Scaffold_895-snap-gene-0.40

TCA cycle;CO2 fixation
1. Isocitrate dehydrogenase (NADP+), reversible, EC 1.1.1.42
   Isocitrate + NADP+ ⇌ 2-Oxoglutarate + CO2 + NADPH  (chloroplast)
   Genes: maker_Scaffold_126-snap-gene-0.176
2. succinyl-CoA ligase (ADP-forming), EC 6.2.1.5
   ATP + CoA + H+ + Succinate → ADP + Phosphate + Succinyl-CoA  (mitochondrion)
   Genes: maker_Scaffold_498-augustus-gene-0.16 and genemark_Scaffold_129-abinit-gene-0.9

TCA cycle;Pyruvate metabolism;Carbon fixation
1. phosphoenolpyruvate carboxykinase, mitochondria, EC 4.1.1.49
   ATP + Oxaloacetate → ADP + CO2 + Phosphoenolpyruvate  (mitochondrion)
   Genes: (maker_Scaffold_1178-augustus-gene-0.46) or (maker_Scaffold_1214-augustus-gene-0.70)

Tyrosine metabolism
1. 3-(4-Hydroxyphenyl)pyruvate keto-enol-isomerase, EC 5.3.2.1, 5.3.2.6
   3-(4-Hydroxyphenyl)pyruvate ⇌ 2-Hydroxy-3-(4-hydroxyphenyl)propenoate  (cytoplasm)

Urea degradation
1. allophanate hydrolase, mitochondria, EC 3.5.1.54
   Allophanate + 3 H+ + H2O → 2 CO2 + 2 Ammonium  (mitochondrion)
   Genes: maker_Scaffold_1936-snap-gene-0.28
2. urea carboxylase, EC 6.3.4.6
   ATP + Bicarbonate + Urea → ADP + Allophanate + 2 H+ + Phosphate  (cytoplasm)
   Genes: augustus_masked_Scaffold_805-abinit-gene-0.15

Valine, leucine, and isoleucine metabolism
1. 2-oxoisovalerate dehydrogenase (acylating; 3-methyl-2-oxopentanoate), mitochondrial, EC 1.2.1, 1.2.1.25
   (S)-3-Methyl-2-oxopentanoate + CoA + NAD+ → (S)-2-Methylbutanoyl-CoA + CO2 + NADH  (mitochondrion)
   Genes: (maker_Scaffold_814-augustus-gene-0.25) or (genemark_Scaffold_179-abinit-gene-0.24) or (maker_Scaffold_635-augustus-gene-0.162)

Valine, leucine and isoleucine degradation;Valine, leucine and isoleucine biosynthesis
1. branched-chain-amino-acid transaminase, chloroplast, EC 2.6.1.42
   (S)-3-Methyl-2-oxopentanoate + L-Glutamate ⇌ 2-Oxoglutarate + L-Isoleucine  (chloroplast)
   Genes: maker_Scaffold_1306-snap-gene-0.47

Pyridoxine Metabolism
1. Pyridoxamine:oxygen oxidoreductase (deaminating), EC 1.4.3.5
   H2O + O2 + Pyridoxamine → Hydrogen peroxide + Ammonium + Pyridoxal  (cytoplasm)
   Genes: (maker_Scaffold_591-augustus-gene-0.61) or (maker_Scaffold_593-augustus-gene-0.84)

Thiamine metabolism
1. thiamine diphosphokinase, EC 2.7.6.2
   ATP + Thiamin → AMP + H+ + Thiamine diphosphate  (cytoplasm)
   Genes: genemark_Scaffold_260-abinit-gene-0.30
2. thiamine-diphosphate kinase, EC 2.7.4.15, 2.7.6.2
   ATP + Thiamine diphosphate → ADP + Thiamin triphosphate  (cytoplasm)
   Genes: genemark_Scaffold_260-abinit-gene-0.30